AGORA2 Escherichia coli TW10598: Ubiquinone and other terpenoid-quinone biosynthesis
Organism: Escherichia coli TW10598
28 reactions and 18 genes.

1. oxidoreductase (2OMMBOX), EC 1.14.13.-
   2-Octaprenyl-3-methyl-6-methoxy-1,4-benzoquinone + NADPH + O2 → H2O + NADP+ + 2-Octaprenyl-3-methyl-5-hydroxy-6-methoxy-1,4-benzoquinone  (cytosol)
   Genes: 913091.3.2402_16.peg
   MetaNetX MNXR60025

2. 3-demethylubiquinone-9 3-o-methyltransferase (DMQMT2), EC 2.1.1.64
   S-Adenosyl-L-methionine + 2-Octaprenyl-3-methyl-5-hydroxy-6-methoxy-1,4-benzoquinone ⇌ S-Adenosyl-L-homocysteine + Ubiquinone-8  (cytosol)
   Genes: 913091.3.2898_11.peg or 913091.3.2898_11.peg
   MetaNetX MNXR85363

3. S-adenosylmethione,2-demthylmenaquinone methyltransferase (menaquinone 7) (AMMQT72)
   S-Adenosyl-L-homocysteine + Menaquinol 7 + NADP+ → 2-Demethylmenaquinone 7 + S-Adenosyl-L-methionine + NADPH  (cytosol)
   MetaNetX MNXR93929

4. 1,4-dihydroxy-2-naphthoate polyprenyltransferase (DHNAOT7), EC 2.5.1.74
   2-Demethylmenaquinone 7 + CO2 + NADH + Diphosphate → 1,4-Dihydroxy-2-naphthoate + all-trans-Heptaprenyl diphosphate + NAD+  (cytosol)
   MetaNetX MNXR79883

5. 1,4-dihydroxy-2-naphthoate octaprenyltransferase (DHNAOT)
   1,4-Dihydroxy-2-naphthoate + all-trans-Octaprenyl diphosphate → 2-Demethylmenaquinone 8 + CO2 + H+ + Diphosphate  (cytosol)
   Genes: 913091.3.2546.peg

6. S-adenosylmethione:2-demthylmenaquinone methyltransferase (menaquinone 8) (AMMQT8r)
   2-Demethylmenaquinone 8 + S-Adenosyl-L-methionine ⇌ S-Adenosyl-L-homocysteine + H+ + Menaquinone 8  (cytosol)
   Genes: 913091.3.1077.peg
   MetaNetX MNXR68360

7. 1,4-dihydroxy-2-naphthoate octaprenyltransferase (DHNAOT4), EC 2.5.1.74
   1,4-Dihydroxy-2-naphthoate + H+ + all-trans-Octaprenyl diphosphate → 2-Demethylmenaquinol 8 + CO2 + Diphosphate  (cytosol)
   MetaNetX MNXR55224

8. S-adenosylmethione:2-demthylmenaquinole methyltransferase (menaquinone 8) (AMMQLT8), EC 2.1.1.163
   2-Demethylmenaquinol 8 + S-Adenosyl-L-methionine → S-Adenosyl-L-homocysteine + H+ + Menaquinol 8  (cytosol)
   MetaNetX MNXR710

9. 3-Dimethylubiquinonol 3-methyltransferase (DMQMT), EC 2.1.1.64
   2-Octaprenyl-3-methyl-5-hydroxy-6-methoxy-1,4-benzoquinol + S-Adenosyl-L-methionine → S-Adenosyl-L-homocysteine + H+ + Ubiquinol-8  (cytosol)
   MetaNetX MNXR1632

10. 2-octaprenyl-6-hydroxyphenol methylase (OHPHM), EC 2.1.1.222, 2.1.1.64
   2-Octaprenyl-6-hydroxyphenol + S-Adenosyl-L-methionine → 2-Octaprenyl-6-methoxyphenol + S-Adenosyl-L-homocysteine + H+  (cytosol)
   Genes: 913091.3.2898_11.peg or 913091.3.2898_11.peg
   MetaNetX MNXR3953

11. 2-octaprenyl-6-methoxyphenol hydroxylase (2OMPHH), EC 1.14.13.-
   2-Octaprenyl-6-methoxyphenol + O2 → 2-Octaprenyl-6-methoxy-1,4-benzoquinone + H2O  (cytosol)
   Genes: 913091.3.3932.peg
   MetaNetX MNXR80794

12. 2-octaprenyl-6-methoxyphenol hydroxylase (anaerobic) (OMPHHX3), EC 1.14.13.-
   2-Octaprenyl-6-methoxyphenol + 2 ATP + 3 H2O + NAD+ → 2-Octaprenyl-6-methoxy-1,4-benzoquinol + 2 ADP + 3 H+ + NADH + 2 phosphate  (cytosol)

13. 2-Octaprenyl-6-methoxy-benzoquinol methylase (OMBZLM), EC 2.1.1.201
   2-Octaprenyl-6-methoxy-1,4-benzoquinol + S-Adenosyl-L-methionine → 2-Octaprenyl-3-methyl-6-methoxy- 1,4-benzoquinol + S-Adenosyl-L-homocysteine + H+  (cytosol)
   MetaNetX MNXR69584

14. 2-Octaprenyl-3-methyl-6-methoxy-1,4-benzoquinol hydroxylase (anaerobic) (OMMBLHX3), EC 1.14.13.-
   2-Octaprenyl-3-methyl-6-methoxy- 1,4-benzoquinol + 2 ATP + 3 H2O + NAD+ → 2-Octaprenyl-3-methyl-5-hydroxy-6-methoxy-1,4-benzoquinol + 2 ADP + 3 H+ + NADH + 2 phosphate  (cytosol)
   MetaNetX MNXR69587

15. Chorismate pyruvate lyase (CHRPL), EC 4.1.3.40
   chorismate → 4-hydroxybenzoate + Pyruvate  (cytosol)
   Genes: 913091.3.3596_1.peg
   MetaNetX MNXR1161

16. Hydroxybenzoate octaprenyltransferase (HBZOPT), EC 2.5.1.39
   4-hydroxybenzoate + all-trans-Octaprenyl diphosphate → 3-Octaprenyl-4-hydroxybenzoate + Diphosphate  (cytosol)
   Genes: 913091.3.3595_4.peg
   MetaNetX MNXR55621

17. Octaprenyl-hydroxybenzoate decarboxylase (OPHBDC), EC 4.1.1.-
   3-Octaprenyl-4-hydroxybenzoate + H+ → 2-Octaprenylphenol + CO2  (cytosol)
   Genes: 913091.3.1069_6.peg
   MetaNetX MNXR3978

18. R04987 (NOPHMO), EC 1.14.13.-
   2-Octaprenylphenol + H+ + NADPH + O2 → 2-Octaprenyl-6-hydroxyphenol + H2O + NADP+  (cytosol)
   Genes: 913091.3.3931.peg
   MetaNetX MNXR15867

19. 2-Octaprenylphenol hydroxylase (anaerobic) (OPHHX3)
   2-Octaprenylphenol + 2 ATP + 3 H2O + NAD+ → 2-Octaprenyl-6-hydroxyphenol + 2 ADP + 3 H+ + NADH + 2 phosphate  (cytosol)
   MetaNetX MNXR3981

20. 2 succinyl 6 hydroxy 2 4 cyclohexadiene 1 carboxylate synthase (2S6HCC), EC 4.2.99.20, 2.2.1.9
   2-Oxoglutarate + H+ + Isochorismate ⇌ 2-Succinyl-6-hydroxy-2,4-cyclohexadiene-1-carboxylate + CO2 + Pyruvate  (cytosol)
   MetaNetX MNXR27537

21. O-succinylbenzoate-CoA synthase (SUCBZS), EC 4.2.1.-
   2-Succinyl-6-hydroxy-2,4-cyclohexadiene-1-carboxylate → H2O + o-Succinylbenzoate  (cytosol)
   Genes: 913091.3.2930.peg
   MetaNetX MNXR4945

22. o-succinylbenzoate-CoA ligase (SUCBZL), EC 6.2.1.26
   ATP + CoA + o-Succinylbenzoate → AMP + Diphosphate + O-Succinylbenzoyl-CoA  (cytosol)
   Genes: 913091.3.2929.peg
   MetaNetX MNXR4944

23. 1,4-dihydroxy-2-naphthoyl-CoA synthase (DHNAS)
   H+ + O-Succinylbenzoyl-CoA → 1,4-Dihydroxy-2-naphthoyl-CoA + H2O  (cytosol)
   Genes: TW10598_RS14860

24. 1,4-dihydroxy-2-naphthoyl-CoA hydrolase (NCOAH)
   1,4-Dihydroxy-2-naphthoyl-CoA + H2O → CoA + 1,4-Dihydroxy-2-naphthoate + H+  (cytosol)
   Genes: 913091.3.1589.peg

25. naphthoate synthase (NPHS), EC 4.1.3.36
   O-Succinylbenzoyl-CoA → CoA + 1,4-Dihydroxy-2-naphthoate  (cytosol)
   Genes: 913091.3.2931.peg
   MetaNetX MNXR3857

26. isochorismate synthase (ICHORS), EC 5.4.99.6
   chorismate ⇌ Isochorismate  (cytosol)
   Genes: 913091.3.2460.peg or 913091.3.2934.peg
   MetaNetX MNXR3070

27. 2-succinyl-5-enolpyruvyl-6-hydroxy-3-cyclohexene-1-carboxylic-acid synthase (SEPHCHS), EC 2.2.1.9
   2-Oxoglutarate + H+ + Isochorismate → 2-Succinyl-5-enolpyruvyl-6-hydroxy-3-cyclohexene-1-carboxylate + CO2  (cytosol)
   Genes: 913091.3.2933.peg
   MetaNetX MNXR57284

28. 2-succinyl-6-hydroxy-2,4-cyclohexadiene-1-carboxylate synthase (SHCHCS3), EC 4.2.99.20
   2-Succinyl-5-enolpyruvyl-6-hydroxy-3-cyclohexene-1-carboxylate → 2-Succinyl-6-hydroxy-2,4-cyclohexadiene-1-carboxylate + Pyruvate  (cytosol)
   Genes: 913091.3.2932.peg
   MetaNetX MNXR57288